Organism: Homo sapiens
Category: Metabolic

Reactions and transport:
1. NADH + Dihydroxyacetone phosphate + Hydrogen Ion => NAD + Glycerol 3-phosphate; catalyst: Glycerol-3-phosphate dehydrogenase [NAD(+)], cytoplasmic (GPD1)
2. Docosanoyl-CoA + Glycerol 3-phosphate => Coenzyme A + LPA(22:0/0:0); catalyst: Glycerol-3-phosphate acyltransferase 1, mitochondrial (GPAM)
3. Nervonoyl-CoA + LPA(22:0/0:0) => Coenzyme A + PA(22:0/24:1(15Z)); catalyst: 1-acyl-sn-glycerol-3-phosphate acyltransferase alpha (AGPAT1)
4. Water + PA(22:0/24:1(15Z)) => DG(22:0/24:1(15Z)/0:0) + Phosphate; catalyst: Phosphatidate phosphatase LPIN1 (LPIN1)
5. Osbondoyl-CoA + DG(22:0/24:1(15Z)/0:0) => Coenzyme A + TG(22:0/24:1(15Z)/22:5(4Z,7Z,10Z,13Z,16Z)); catalyst: Diacylglycerol O-acyltransferase 1 (DGAT1)

Linked pathways:
Glycolysis via Dihydroxyacetone phosphate

Proteins:
Glycerol-3-phosphate acyltransferase 1, mitochondrial (GPAM, Q9HCL2); Glycerol-3-phosphate dehydrogenase [NAD(+)], cytoplasmic (GPD1, P21695); 1-acyl-sn-glycerol-3-phosphate acyltransferase alpha (AGPAT1, Q99943); Diacylglycerol O-acyltransferase 1 (DGAT1, O75907); Phosphatidate phosphatase LPIN1 (LPIN1, Q14693)

Metabolites:
Coenzyme A; DG(22:0/24:1(15Z)/0:0); Dihydroxyacetone phosphate; Docosanoyl-CoA; Glycerol 3-phosphate; Hydrogen Ion; LPA(22:0/0:0); NAD; NADH; Nervonoyl-CoA; Osbondoyl-CoA; PA(22:0/24:1(15Z)); Phosphate; TG(22:0/24:1(15Z)/22:5(4Z,7Z,10Z,13Z,16Z)); Water

Description:
A triglyceride (TG, triacylglycerol, TAG, or triacylglyceride) is an ester derived from glycerol and three fatty acids. Triglycerides are the main constituents of body fat in humans and other animals, as well as vegetable fat. They are also present in the blood to enable the bidirectional transference of adipose fat and blood glucose from the liver, and are a major component of human skin oils. (Wikipedia) De novo biosynthesis of triglycerides is also known as the phosphatidic acid pathway, and it is mainly associated with the liver and adipose tissue. All membrane-localized enzymes are coloured dark green in the image. First, dihydroxyacetone phosphate (or glycerone phosphate) from glycolysis is used by the cytosolic enzyme glycerol-3-phosphate dehydrogenase [NAD(+)] to synthesize sn-glycerol 3-phosphate. Second, the mitochondrial outer membrane enzyme glycerol-3-phosphate acyltransferase esterifies an acyl-group to the sn-1 position of sn-glycerol 3-phosphate to form 1-acyl-sn-glycerol 3-phosphate (lysophosphatidic acid or LPA). The next three steps are localized to the endoplasmic reticulum membrane. The enzyme 1-acyl-sn-glycerol-3-phosphate acyltransferase converts LPA into phosphatidic acid (1,2-diacyl-sn-glycerol 3-phosphate) by esterifying an acyl-group to the sn-2 position of the glycerol backbone. Next, magnesium-dependent phosphatidate phosphatase catalyzes the conversion of phosphatidic acid into diacylglycerol. Last, the enzyme diacylglycerol O-acyltransferase synthesizes triacylglycerol from diacylglycerol and a fatty acyl-CoA.

References:
PMID 18238778, PMID 21873652, PMID 16214399, PMID 8944226, PMID 24549054, PMID 7772607, PMID 14702039, PMID 17974005

Pathway: De Novo Triacylglycerol Biosynthesis TG(22:0/24:1(15Z)/22:5(4Z,7Z,10Z,13Z,16Z)) (SMP0019801, PW020676)